Nicotinate and nicotinamide metabolism in an organism that the file does not name
Subsystem of Published model iOG654, a genome-scale metabolic model of an organism that the file does not name. It holds 9 reactions.
The model file names no subsystems; reactions are grouped by the subsystem or pathway that their identifiers have in BiGG, VMH, KEGG or MetaCyc, so a group may be only a fragment of its pathway.

1. ATP:NAD+ 2'-phosphotransferase (R00104)
   ATP + NAD+ => NADP+ + ADP + H+  (intracellular)

2. ATP:nicotinamide-nucleotide adenylyltransferase (R00137)
   ATP + Nicotinamide D-ribonucleotide => NAD+ + Pyrophosphate  (intracellular)

3. 1.4.3.16 (R00481)
   Oxygen + L-Aspartate => H2O2 + H+ + Iminoaspartate  (intracellular)

4. 4.1.99.- (R04292)
   Glycerone phosphate + Iminoaspartate => 2 H2O + Orthophosphate + Pyridine-2,3-dicarboxylate  (intracellular)

5. Nicotinate-nucleotide:pyrophosphate phosphoribosyltransferase (R03348)
   H+ + 5-Phospho-alpha-D-ribose 1-diphosphate + Pyridine-2,3-dicarboxylate => CO2 + Pyrophosphate + Nicotinate D-ribonucleotide  (intracellular)

6. ATP:nicotinamide-nucleotide adenylyltransferase (R03005)
   ATP + Nicotinate D-ribonucleotide => Pyrophosphate + Deamino-NAD+  (intracellular)

7. Deamido-NAD+:L-glutamine amido-ligase (AMP-forming) (R00257)
   H2O + ATP + L-Glutamine + Deamino-NAD+ => NAD+ + Pyrophosphate + AMP + L-Glutamate + 2 H+  (intracellular)

8. Nicotinate D-ribonucleotide phosphohydrolase (R03346)
   H2O + Nicotinate D-ribonucleotide => Orthophosphate + Nicotinate D-ribonucleoside  (intracellular)

9. Nicotinate D-ribonucleotide:pyrophosphate phosphoribosyltransferase (R01724)
   5-Phospho-alpha-D-ribose 1-diphosphate + Nicotinate => Pyrophosphate + Nicotinate D-ribonucleotide  (intracellular)